AGORA2 Streptococcus mutans TCI 249: Xenobiotics metabolism
Organism: Streptococcus mutans TCI 249
27 reactions and 17 genes.

- Aldophosphamide + H+ + NADH <=> Alcophosphamide + NAD+ in the cytosol. alcophosphamide:NAD+ oxidoreductase, encoded by KAS_RS0108270 or KAS_RS0100660.
- H2O + NAD+ + o-Formylbenzoic acid <=> 2 H+ + NADH + Phthalate in the cytosol. 2-carboxybenzaldehyde dehydrogenase, encoded by I6L88_RS04405 [WP_002263802.1] or KAS_RS0104445.
- cis-3-Chloro-2-propene-1-ol + NAD+ <=> cis-3-Chloroallyl aldehyde + H+ + NADH in the cytosol. cis-3-Chloro-2-propene-1-ol:NAD+ oxidoreductase, encoded by KAS_RS0100660 or KAS_RS0108270.
- Cyclopropylmelamine + H2O + H+ <=> N-Cyclopropylammeline + Ammonium in the cytosol. Cyromazine hydrolase, encoded by KAS_RS0108195.
- N-Cyclopropylammeline + H2O + H+ <=> N-Cyclopropylammelide + Ammonium in the cytosol. N-Cyclopropylammeline Hydrolase, encoded by KAS_RS0108195.
- N-Cyclopropylammelide + H2O + H+ <=> Cyanuric acid + Cyclopropylamine in the cytosol. N-Cyclopropylammelide Hydrolase, encoded by KAS_RS0108195.
- Dichloromethane + H2O <=> 2 Hydrochloric Acid + formaldehyde in the cytosol. Dichloromethane chloride-lyase (chloride-hydrolysing), encoded by KAS_RS0104765 or I6L88_RS04170 [WP_002265026.1].
- formaldehyde + Mycothiol + NAD+ <=> H+ + NADH + S-Formylmycothiol in the cytosol. formaldehyde:NAD+ oxidoreductase (mycothiol-formylating), encoded by I6L88_RS04405 [WP_002263802.1] or KAS_RS0104445.
- 5-Deoxy-5-fluorocytidine + H2O + H+ <=> 5-Deoxy-5-fluorouridine + Ammonium in the cytosol. 5-deoxy-5-fluorocytidine aminohydrolase, encoded by KAS_RS0102620.
- N-Formimino-L-aspartate <=> H2O + Imidazolone acetate in the cytosol. N-Formimino-L-aspartate hydroxylase, encoded by KAS_RS0105525.
- 5-Fluorouracil + H+ + 5-Phospho-alpha-D-ribose 1-diphosphate <=> 5-Fluorouridine monophosphate + Diphosphate in the cytosol. 5-fluorouridine monophosphate:diphosphate phospho-alpha-D-ribosyl-transferase, encoded by purF [WP_002263130.1] or KAS_RS0100180.
- epsilon-Caprolactam + H2O <=> 6-Aminohexanoate in the cytosol. 2-Hydroxy-cyclohexan-1-one amidohydrolase, encoded by KAS_RS0105525.
- Chloral Hydrate + H+ + NADH => Trichloroethanol + H2O + NAD+ in the cytosol. Trichloroethanol:NAD+ Oxidoreductase (EC 1.1.1.1), encoded by KAS_RS0108270 or KAS_RS0100660. KEGG R07105.
- 2-Hydroxy-4-hydroxymethyl-benzaldehyde + H2O + NAD+ <=> 4-Hydroxymethylsalicylate + 2 H+ + NADH in the cytosol. 4-Hydroxymethylsalicylaldehyde: NAD+ Oxidoreductase, encoded by KAS_RS0104445 or I6L88_RS04405 [WP_002263802.1].
- 1-Hydroxy-2-naphthaldehyde + H2O + NAD+ <=> 1-Hydroxy-2-naphthoate + 2 H+ + NADH in the cytosol. 1-Hydroxy-2-naphthaldehyde: NAD+ Oxidoreductase, encoded by KAS_RS0104445 or I6L88_RS04405 [WP_002263802.1].
- 6-Oxo-2-hydroxycyclohexane-1-carboxyl-CoA + H2O <=> 3-Hydroxypimelyl-CoA + H+ in the cytosol. 2-hydroxy-6-oxocyclohexane-1-carbonyl-CoA hydrolase (decyclizing), encoded by KAS_RS0100535 or WP_019316687.1.
- 4-Hydroxy-5-phenyltetrahydro-1,3-oxazin-2-one + NAD+ <=> 5-Phenyl-1,3-oxazinane-2,4-dione + H+ + NADH in the cytosol. 4-hydroxy-5-phenyltetrahydro-1,3-oxazin-2-one:NAD+ oxidoreductase, encoded by KAS_RS0108270 or KAS_RS0100660.
- 3-Isopropylbut-3-enoyl-CoA + H2O <=> 3-Isopropylbut-3-enoic acid + CoA + 2 H+ in the cytosol. 3-Isopropylbut-3-enoyl-CoA thioesterase, encoded by WP_019316687.1 or KAS_RS0100535.
- 2-Oxocyclohexane-1-carbonyl-CoA + H2O <=> 2 H+ + Pimeloyl-CoA in the cytosol. 2-Ketocyclohexane-1-carboxyl-CoA Hydrolase, encoded by WP_019316687.1 or KAS_RS0100535.
- ATP + Deoxy-5-methylcytidylate <=> 5-Methyldeoxycytidine diphosphate + ADP in the cytosol. ATP:5-methyldeoxycytidine-5-phosphate phosphotransferase, encoded by pyrH [WP_002265266.1].
- H2O + 2-Hydroxy-3-methylbenzaldehyde + NAD+ <=> 3-Methylsalicylate + 2 H+ + NADH in the cytosol. 3-Methylsalicylaldehyde: NAD+ Oxidoreductase, encoded by I6L88_RS04405 [WP_002263802.1] or KAS_RS0104445.
- 1-Naphthaldehyde + H2O + NAD+ <=> alpha-Naphthoic acid + 2 H+ + NADH in the cytosol. 1-Naphthaldehyde: NAD+ Oxidoreductase, encoded by I6L88_RS04405 [WP_002263802.1] or KAS_RS0104445.
- 2-Naphthaldehyde + H2O + NAD+ <=> beta-Naphthoic acid + 2 H+ + NADH in the cytosol. 2-Naphthaldehyde: NAD+ Oxidoreductase, encoded by KAS_RS0104445 or I6L88_RS04405 [WP_002263802.1].
- 2-Phenyl-1,3-propanediol monocarbamate + NAD+ <=> 3-Carbamoyl-2-phenylpropionaldehyde + H+ + NADH in the cytosol. 2-phenyl-1,3-propanediol monocarbamate:NAD+ oxidoreductase, encoded by KAS_RS0100660 or KAS_RS0108270.
- NAD+ + trans-3-Chloro-2-propene-1-ol <=> H+ + NADH + trans-3-Chloroallyl aldehyde in the cytosol. trans-3-Chloro-2-propene-1-ol:NAD+ oxidoreductase, encoded by KAS_RS0108270 or KAS_RS0100660.
- 6-Thioinosine 5-monophosphate + H2O + NAD+ <=> 6-Thioxanthine 5-monophosphate + H+ + NADH in the cytosol. 6-thioinosine 5-monophosphate:NAD+ oxidoreductase, encoded by WP_002262457.1.
- ATP + Viomycin <=> ADP + H+ + O-Phosphoviomycin in the cytosol. ATP:viomycin O-phosphotransferase, encoded by I6L88_RS02015 [WP_002262954.1] or KAS_RS0107235.